# Carbon metabolism - Nakamurella multipartita
KEGG pathway nml01200
Organism: Nakamurella multipartita (Prokaryotes > Bacteria > Actinomycetota > Nakamurella)
Projected from a reference pathway through KEGG orthologs, so not all of it need apply to this organism.
Class: Pathway map

Carbon metabolism is the most basic aspect of life. This map presents an overall view of central carbon metabolism, where the number of carbons is shown for each compound denoted by a circle, excluding a cofactor (CoA, CoM, THF, or THMPT) that is replaced by an asterisk. The map contains carbon utilization pathways of glycolysis (map00010), pentose phosphate pathway (map00030), and citrate cycle (map00020), and six known carbon fixation pathways (map00710 and map00720) as well as some pathways of methane metabolism (map00680). The six carbon fixation pathways are: (1) reductive pentose phosphate cycle (Calvin cycle) in plants and cyanobacteria that perform oxygenic photosynthesis, (2) reductive citrate cycle in photosynthetic green sulfur bacteria and some chemolithoautotrophs, (3) 3-hydroxypropionate bi-cycle in photosynthetic green nonsulfur bacteria, two variants of 4-hydroxybutyrate pathways in Crenarchaeota called (4) hydroxypropionate-hydroxybutyrate cycle and (5) dicarboxylate-hydroxybutyrate cycle, and (6) reductive acetyl-CoA pathway in methanogenic bacteria.

Pentose phosphate pathway (Pentose phosphate cycle) (module M00004, complete in this genome):
Step 1: beta-D-Glucose 6-phosphate => D-Glucono-1,5-lactone 6-phosphate. beta-D-Glucose 6-phosphate + NADP+ <=> D-Glucono-1,5-lactone 6-phosphate + NADPH + H+ (R02736, EC 1.1.1.363, 1.1.1.49). Catalysed by glucose-6-phosphate 1-dehydrogenase: Namu_0335, Namu_0725, Namu_2260. Alternatively: beta-D-Glucose 6-phosphate + NAD+ <=> D-Glucono-1,5-lactone 6-phosphate + NADH + H+ (R10907, EC 1.1.1.363). Catalysed by glucose-6-phosphate 1-dehydrogenase: Namu_0335, Namu_0725, Namu_2260.
Step 2: D-Glucono-1,5-lactone 6-phosphate => 6-Phospho-D-gluconate. D-Glucono-1,5-lactone 6-phosphate + H2O <=> 6-Phospho-D-gluconate (R02035, EC 3.1.1.31). Catalysed by 6-phosphogluconolactonase: Namu_2257; 6-phosphogluconolactonase: Namu_1974, Namu_5389.
Step 3: 6-Phospho-D-gluconate => D-Ribulose 5-phosphate. 6-Phospho-D-gluconate + NADP+ <=> D-Ribulose 5-phosphate + CO2 + NADPH + H+ (R01528, EC 1.1.1.44). Catalysed by 6-phosphogluconate dehydrogenase: Namu_0003, Namu_4562, Namu_4789. Alternatively: 6-Phospho-D-gluconate + NAD+ <=> D-Ribulose 5-phosphate + CO2 + NADH + H+ (R10221, EC 1.1.1.343). Catalysed by 6-phosphogluconate dehydrogenase: Namu_0003, Namu_4562, Namu_4789.
Step 4: D-Ribulose 5-phosphate <=> D-Xylulose 5-phosphate (R01529, EC 5.1.3.1). Catalysed by ribulose-phosphate 3-epimerase: Namu_4153.
Step 5: From the product of step 3: D-Ribulose 5-phosphate <=> D-Ribose 5-phosphate. D-Ribose 5-phosphate <=> D-Ribulose 5-phosphate (R01056, EC 5.3.1.6). Catalysed by ribose 5-phosphate isomerase A: Namu_2187; ribose 5-phosphate isomerase B: Namu_0829, Namu_0881, Namu_2335.
Step 6: D-Ribose 5-phosphate + D-Xylulose 5-phosphate <=> Sedoheptulose 7-phosphate + D-Glyceraldehyde 3-phosphate. Sedoheptulose 7-phosphate + D-Glyceraldehyde 3-phosphate <=> D-Ribose 5-phosphate + D-Xylulose 5-phosphate (R01641, EC 2.2.1.1). Catalysed by transketolase: Namu_2262, Namu_3347, Namu_3348, Namu_4785.
Step 7: Sedoheptulose 7-phosphate + D-Glyceraldehyde 3-phosphate <=> D-Erythrose 4-phosphate + D-Fructose 6-phosphate (R08575, EC 2.2.1.2). Catalysed by transaldolase: Namu_2261, Namu_3642.
Step 8: D-Erythrose 4-phosphate + D-Xylulose 5-phosphate <=> D-Fructose 6-phosphate + D-Glyceraldehyde 3-phosphate. D-Fructose 6-phosphate + D-Glyceraldehyde 3-phosphate <=> D-Erythrose 4-phosphate + D-Xylulose 5-phosphate (R01067, EC 2.2.1.1). Catalysed by transketolase: Namu_2262, Namu_3347, Namu_3348, Namu_4785.
Step 9: D-Fructose 6-phosphate <=> alpha-D-Glucose 6-phosphate. alpha-D-Glucose 6-phosphate <=> D-Fructose 6-phosphate (R13199, EC 5.3.1.9). Catalysed by glucose-6-phosphate isomerase: Namu_3177; glucose-6-phosphate isomerase, archaeal: Namu_1526.
Step 10: alpha-D-Glucose 6-phosphate <=> beta-D-Glucose 6-phosphate (R02739, EC 5.3.1.9). Catalysed by glucose-6-phosphate isomerase: Namu_3177; glucose-6-phosphate isomerase, archaeal: Namu_1526.

Glycolysis (Embden-Meyerhof pathway), glucose => pyruvate (module M00001, complete in this genome):
Step 1: alpha-D-Glucose => alpha-D-Glucose 6-phosphate. ATP + alpha-D-Glucose <=> ADP + alpha-D-Glucose 6-phosphate (R01786, EC 2.7.1.2). Catalysed by glucokinase: Namu_0679; glucokinase: Namu_3230. Alternatively: Polyphosphate + alpha-D-Glucose <=> Polyphosphate + alpha-D-Glucose 6-phosphate (R02189, EC 2.7.1.63). Catalysed by polyphosphate glucokinase: Namu_3763.
Step 2: alpha-D-Glucose 6-phosphate <=> D-Fructose 6-phosphate. Reaction R13199 (Namu_3177, Namu_1526), as in step 9 of module M00004.
Step 3: D-Fructose 6-phosphate => D-Fructose 1,6-bisphosphate. ATP + D-Fructose 6-phosphate <=> ADP + D-Fructose 1,6-bisphosphate (R00756, EC 2.7.1.11). Catalysed by 6-phosphofructokinase 1: Namu_0057, Namu_0124.
Step 4: D-Fructose 1,6-bisphosphate <=> Glycerone phosphate + D-Glyceraldehyde 3-phosphate (R01068, EC 4.1.2.13). Catalysed by fructose-bisphosphate aldolase, class II: Namu_3438, Namu_5147.
Step 5: Glycerone phosphate <=> D-Glyceraldehyde 3-phosphate. D-Glyceraldehyde 3-phosphate <=> Glycerone phosphate (R01015, EC 5.3.1.1). Catalysed by triosephosphate isomerase (TIM): Namu_0012, Namu_2802, Namu_3315.
Step 6: D-Glyceraldehyde 3-phosphate <=> 3-Phospho-D-glyceroyl phosphate. D-Glyceraldehyde 3-phosphate + Orthophosphate + NAD+ <=> 3-Phospho-D-glyceroyl phosphate + NADH + H+ (R01061, EC 1.2.1.12). Catalysed by glyceraldehyde 3-phosphate dehydrogenase (phosphorylating): Namu_2800.
Step 7: 3-Phospho-D-glyceroyl phosphate <=> 3-Phospho-D-glycerate. ATP + 3-Phospho-D-glycerate <=> ADP + 3-Phospho-D-glyceroyl phosphate (R01512, EC 2.7.2.3). Catalysed by phosphoglycerate kinase: Namu_2801.
Step 8: 3-Phospho-D-glycerate <=> 2-Phospho-D-glycerate. 2-Phospho-D-glycerate <=> 3-Phospho-D-glycerate (R01518, EC 5.4.2.11). Catalysed by 2,3-bisphosphoglycerate-dependent phosphoglycerate mutase: Namu_4931.
Step 9: 2-Phospho-D-glycerate <=> Phosphoenolpyruvate. 2-Phospho-D-glycerate <=> Phosphoenolpyruvate + H2O (R00658, EC 4.2.1.11). Catalysed by enolase 1/2/3: Namu_4431.
Step 10: Phosphoenolpyruvate => Pyruvate. ATP + Pyruvate <=> ADP + Phosphoenolpyruvate (R00200, EC 2.7.1.40). Catalysed by pyruvate kinase: Namu_1766, Namu_3070.

Citrate cycle (TCA cycle, Krebs cycle) (module M00009, complete in this genome):
Step 1: Acetyl-CoA + Oxaloacetate <=> Citrate. Citrate + CoA <=> Acetyl-CoA + H2O + Oxaloacetate (R00351, EC 2.3.3.1). Catalysed by citrate synthase: Namu_0045, Namu_4703, Namu_4708.
Step 2: Citrate => Isocitrate. Citrate <=> cis-Aconitate + H2O (R01325, EC 4.2.1.3). Catalysed by aconitate hydratase A / 2-methylisocitrate dehydratase: Namu_2293, Namu_3640. Then: Isocitrate <=> cis-Aconitate + H2O (R01900, EC 4.2.1.3). Catalysed by aconitate hydratase A / 2-methylisocitrate dehydratase: Namu_2293, Namu_3640. Alternatively: Citrate <=> Isocitrate (R01324, EC 4.2.1.3). Catalysed by aconitate hydratase A / 2-methylisocitrate dehydratase: Namu_2293, Namu_3640.
Step 3: Isocitrate => 2-Oxoglutarate. Isocitrate + NADP+ <=> Oxalosuccinate + NADPH + H+ (R01899, EC 1.1.1.42). Catalysed by isocitrate dehydrogenase: Namu_1281. Then: Oxalosuccinate <=> 2-Oxoglutarate + CO2 (R00268, EC 1.1.1.42). Catalysed by isocitrate dehydrogenase: Namu_1281. Alternatively: Isocitrate + NADP+ <=> 2-Oxoglutarate + CO2 + NADPH + H+ (R00267, EC 1.1.1.42). Catalysed by isocitrate dehydrogenase: Namu_1281.
Step 4: 2-Oxoglutarate + Enzyme N6-(lipoyl)lysine => [Dihydrolipoyllysine-residue succinyltransferase] S-succinyldihydrolipoyllysine. 2-Oxoglutarate + Thiamin diphosphate <=> 3-Carboxy-1-hydroxypropyl-ThPP + CO2 (R00621, EC 1.2.4.2). Catalysed by multifunctional 2-oxoglutarate metabolism enzyme: Namu_1428. Then: 3-Carboxy-1-hydroxypropyl-ThPP + Enzyme N6-(lipoyl)lysine <=> [Dihydrolipoyllysine-residue succinyltransferase] S-succinyldihydrolipoyllysine + Thiamin diphosphate (R03316, EC 1.2.4.2). Catalysed by multifunctional 2-oxoglutarate metabolism enzyme: Namu_1428. Alternatively: 2-Oxoglutarate + Enzyme N6-(lipoyl)lysine <=> [Dihydrolipoyllysine-residue succinyltransferase] S-succinyldihydrolipoyllysine + CO2 (R01700, EC 1.2.4.2). Catalysed by multifunctional 2-oxoglutarate metabolism enzyme: Namu_1428.
Step 5: [Dihydrolipoyllysine-residue succinyltransferase] S-succinyldihydrolipoyllysine => Succinyl-CoA + Enzyme N6-(dihydrolipoyl)lysine. Succinyl-CoA + Enzyme N6-(dihydrolipoyl)lysine <=> CoA + [Dihydrolipoyllysine-residue succinyltransferase] S-succinyldihydrolipoyllysine (R02570, EC 2.3.1.61). Catalysed by multifunctional 2-oxoglutarate metabolism enzyme: Namu_1428.
Step 6: Enzyme N6-(dihydrolipoyl)lysine => Enzyme N6-(lipoyl)lysine. Enzyme N6-(dihydrolipoyl)lysine + NAD+ <=> Enzyme N6-(lipoyl)lysine + NADH + H+ (R07618, EC 1.8.1.4). Catalysed by dihydrolipoyl dehydrogenase: Namu_1865, Namu_4108.
  Alternative to steps 4-5: 2-Oxoglutarate <=> Succinyl-CoA. 2 Reduced ferredoxin + Succinyl-CoA + CO2 + 2 H+ <=> 2 Oxidized ferredoxin + 2-Oxoglutarate + CoA (R01197, EC 1.2.7.11, 1.2.7.3). Catalysed by 2-oxoglutarate/2-oxoacid ferredoxin oxidoreductase subunit alpha: Namu_5378; 2-oxoglutarate/2-oxoacid ferredoxin oxidoreductase subunit beta: Namu_5377.
Step 7: Succinyl-CoA <=> Succinate. ATP + Succinate + CoA <=> ADP + Orthophosphate + Succinyl-CoA (R00405, EC 6.2.1.5). Catalysed by succinyl-CoA synthetase alpha subunit: Namu_1266; succinyl-CoA synthetase beta subunit: Namu_1265.
Step 8: Succinate <=> Fumarate. Quinone + Succinate <=> Hydroquinone + Fumarate (R02164, EC 1.3.5.1). Catalysed by succinate dehydrogenase flavoprotein subunit: Namu_1309, Namu_4026; succinate dehydrogenase iron-sulfur subunit: Namu_1308, Namu_4027; succinate dehydrogenase cytochrome b subunit: Namu_1311; succinate dehydrogenase membrane anchor subunit: Namu_1310.
Step 9: Fumarate <=> (S)-Malate. (S)-Malate <=> Fumarate + H2O (R01082, EC 4.2.1.2). Catalysed by fumarate hydratase, class II: Namu_4397.
Step 10: (S)-Malate <=> Oxaloacetate. (S)-Malate + NAD+ <=> Oxaloacetate + NADH + H+ (R00342, EC 1.1.1.37). Catalysed by malate dehydrogenase: Namu_2256, Namu_2341.

Glyoxylate cycle (module M00012, complete in this genome):
Step 1: Acetyl-CoA + Oxaloacetate <=> Citrate. Reaction R00351 (Namu_0045, Namu_4703, Namu_4708), as in step 1 of module M00009.
Step 2: Citrate => cis-Aconitate. Reaction R01325 (Namu_2293, Namu_3640), as in step 2 of module M00009.
Step 3: cis-Aconitate => Isocitrate. Reaction R01900 (Namu_2293, Namu_3640), as in step 2 of module M00009.
Step 4: Isocitrate => Glyoxylate. Isocitrate <=> Succinate + Glyoxylate (R00479, EC 4.1.3.1). Catalysed by isocitrate/methylisocitrate lyase: Namu_0999.
Step 5: Acetyl-CoA + Glyoxylate <=> (S)-Malate. (S)-Malate + CoA <=> Acetyl-CoA + H2O + Glyoxylate (R00472, EC 2.3.3.9). Catalysed by malate synthase: Namu_0248, Namu_0267, Namu_0998.
Step 6: (S)-Malate <=> Oxaloacetate. Reaction R00342 (Namu_2256, Namu_2341), as in step 10 of module M00009.

Glycine cleavage system (module M00621, complete in this genome):
Step 1: Glycine + Lipoylprotein <=> [Protein]-S8-aminomethyldihydrolipoyllysine + CO2 (R03425, EC 1.4.4.2). Catalysed by glycine cleavage system P protein (glycine dehydrogenase): Namu_4004.
Step 2: [Protein]-S8-aminomethyldihydrolipoyllysine + Tetrahydrofolate <=> Dihydrolipoylprotein + 5,10-Methylenetetrahydrofolate + Ammonia (R04125, EC 2.1.2.10). Catalysed by glycine cleavage system T protein (aminomethyltransferase): Namu_1868.
Step 3: Dihydrolipoylprotein => Lipoylprotein. Dihydrolipoylprotein + NAD+ <=> Lipoylprotein + NADH + H+ (R03815, EC 1.8.1.4). Catalysed by dihydrolipoyl dehydrogenase: Namu_1865, Namu_4108.
Step 4: From the substrate of step 2: Glycine + Tetrahydrofolate => Ammonia + 5,10-Methylenetetrahydrofolate. Glycine + Tetrahydrofolate + NAD+ <=> 5,10-Methylenetetrahydrofolate + Ammonia + CO2 + NADH + H+ (R01221, EC 1.4.1.27). Catalysed by glycine cleavage system P protein (glycine dehydrogenase): Namu_4004; dihydrolipoyl dehydrogenase: Namu_1865, Namu_4108; glycine cleavage system T protein (aminomethyltransferase): Namu_1868; glycine cleavage system H protein: Namu_4011.

Serine biosynthesis, glycerate-3P => serine (module M00020, complete in this genome):
Step 1: 3-Phospho-D-glycerate => 3-Phosphonooxypyruvate. 3-Phospho-D-glycerate + NAD+ <=> 3-Phosphonooxypyruvate + NADH + H+ (R01513, EC 1.1.1.95). Catalysed by D-3-phosphoglycerate dehydrogenase / 2-oxoglutarate reductase: Namu_1471.
Step 2: 3-Phosphonooxypyruvate => O-Phospho-L-serine. O-Phospho-L-serine + 2-Oxoglutarate <=> 3-Phosphonooxypyruvate + L-Glutamate (R04173, EC 2.6.1.52). Catalysed by phosphoserine aminotransferase: Namu_4709.
Step 3: O-Phospho-L-serine => L-Serine. O-Phospho-L-serine + H2O <=> L-Serine + Orthophosphate (R00582, EC 3.1.3.3). Catalysed by phosphoserine phosphatase: Namu_1688.

Propanoyl-CoA metabolism, propanoyl-CoA => succinyl-CoA (module M00741, complete in this genome):
Step 1: Propanoyl-CoA => (S)-Methylmalonyl-CoA. ATP + Propanoyl-CoA + HCO3- <=> ADP + Orthophosphate + (S)-Methylmalonyl-CoA (R01859, EC 6.4.1.3). Catalysed by acetyl-CoA/propionyl-CoA/long-chain acyl-CoA carboxylase, biotin carboxylase, biotin carboxyl carrier protein: Namu_1728, Namu_4233; acetyl-CoA/propionyl-CoA carboxylase carboxyl transferase subunit: Namu_2037; propionyl-CoA/long-chain acyl-CoA carboxylase carboxyl transferase subunit: Namu_4230.
Step 2: (S)-Methylmalonyl-CoA => (R)-Methylmalonyl-CoA. (R)-Methylmalonyl-CoA <=> (S)-Methylmalonyl-CoA (R02765, EC 5.1.99.1). Catalysed by methylmalonyl-CoA/ethylmalonyl-CoA epimerase: Namu_3104.
Step 3: (R)-Methylmalonyl-CoA <=> Succinyl-CoA (R00833, EC 5.4.99.2). Catalysed by methylmalonyl-CoA mutase: Namu_5166, Namu_5167; methylmalonyl-CoA mutase, C-terminal domain: Namu_1263.

Cysteine biosynthesis, serine => cysteine (module M00021, complete in this genome):
Step 1: L-Serine => O-Acetyl-L-serine. L-Serine + Acetyl-CoA <=> O-Acetyl-L-serine + CoA (R00586, EC 2.3.1.30). Catalysed by serine O-acetyltransferase: Namu_1670, Namu_3306.
Step 2: O-Acetyl-L-serine + Hydrogen sulfide => L-Cysteine. O-Acetyl-L-serine + Hydrogen sulfide <=> L-Cysteine + Acetate (R00897, EC 2.5.1.47). Catalysed by cysteine synthase: Namu_1671.

Phosphate acetyltransferase-acetate kinase pathway, acetyl-CoA => acetate (module M00579, complete in this genome):
Step 1: Acetyl-CoA <=> Acetyl phosphate. Acetyl-CoA + Orthophosphate <=> CoA + Acetyl phosphate (R00230, EC 2.3.1.8). Catalysed by phosphate acetyltransferase: Namu_0579.
Step 2: Acetyl phosphate <=> Acetate. ATP + Acetate <=> ADP + Acetyl phosphate (R00315, EC 2.7.2.1). Catalysed by acetate kinase: Namu_0580.

Reductive pentose phosphate cycle (Calvin cycle) (module M00165, partly present):
Step 1: CO2 + D-Ribulose 1,5-bisphosphate => 3-Phospho-D-glycerate. Reaction R00024. No gene is listed for this step.
Step 2: 3-Phospho-D-glycerate <=> 3-Phospho-D-glyceroyl phosphate. Reaction R01512 (Namu_2801), as in step 7 of module M00001.
Step 3: 3-Phospho-D-glyceroyl phosphate <=> D-Glyceraldehyde 3-phosphate. Reaction R01061 (Namu_2800), as in step 6 of module M00001.
Step 4: D-Glyceraldehyde 3-phosphate <=> Glycerone phosphate. Reaction R01015 (Namu_0012, Namu_2802, Namu_3315), as in step 5 of module M00001.
Step 5: D-Glyceraldehyde 3-phosphate + Glycerone phosphate <=> D-Fructose 1,6-bisphosphate. Reaction R01068 (Namu_3438, Namu_5147), as in step 4 of module M00001.
Step 6: D-Fructose 1,6-bisphosphate => D-Fructose 6-phosphate. D-Fructose 1,6-bisphosphate + H2O <=> D-Fructose 6-phosphate + Orthophosphate (R00762, EC 3.1.3.11). Catalysed by fructose-1,6-bisphosphatase II: Namu_5172, Namu_5302.
Step 7: D-Fructose 6-phosphate + D-Glyceraldehyde 3-phosphate <=> D-Erythrose 4-phosphate + D-Xylulose 5-phosphate. Reaction R01067 (Namu_2262, Namu_3347, Namu_3348, Namu_4785), as in step 8 of module M00004.
Step 8: D-Erythrose 4-phosphate + Glycerone phosphate => Sedoheptulose 1,7-bisphosphate. Sedoheptulose 1,7-bisphosphate <=> Glycerone phosphate + D-Erythrose 4-phosphate (R01829, EC 4.1.2.13). Catalysed by fructose-bisphosphate aldolase, class II: Namu_3438, Namu_5147.
Step 9: From the product of step 7: D-Erythrose 4-phosphate + D-Fructose 6-phosphate <=> Sedoheptulose 7-phosphate + D-Glyceraldehyde 3-phosphate. Reaction R08575 (Namu_2261, Namu_3642), as in step 7 of module M00004.
Step 10: From the product of step 8: Sedoheptulose 1,7-bisphosphate => Sedoheptulose 7-phosphate. Reaction R01845. No gene is listed for this step.
Step 11: Sedoheptulose 7-phosphate + D-Glyceraldehyde 3-phosphate <=> D-Ribose 5-phosphate + D-Xylulose 5-phosphate. Reaction R01641 (Namu_2262, Namu_3347, Namu_3348, Namu_4785), as in step 6 of module M00004.
Step 12: D-Ribose 5-phosphate <=> D-Ribulose 5-phosphate. Reaction R01056 (Namu_2187, Namu_0829, Namu_0881, Namu_2335), as in step 5 of module M00004.
Step 13: From the product of step 11: D-Xylulose 5-phosphate <=> D-Ribulose 5-phosphate. Reaction R01529 (Namu_4153), as in step 4 of module M00004.
Step 14: D-Ribulose 5-phosphate => D-Ribulose 1,5-bisphosphate. Reaction R01523. No gene is listed for this step.

Reductive citrate cycle (Arnon-Buchanan cycle) (module M00173, partly present):
Step 1: Acetyl-CoA <=> Pyruvate. 2 Reduced ferredoxin + Acetyl-CoA + CO2 + 2 H+ <=> 2 Oxidized ferredoxin + Pyruvate + CoA (R01196, EC 1.2.7.11). Catalysed by 2-oxoglutarate/2-oxoacid ferredoxin oxidoreductase subunit alpha: Namu_5378; 2-oxoglutarate/2-oxoacid ferredoxin oxidoreductase subunit beta: Namu_5377.
Step 2: Pyruvate => Phosphoenolpyruvate. ATP + Pyruvate + Orthophosphate <=> AMP + Phosphoenolpyruvate + Diphosphate (R00206, EC 2.7.9.1). Catalysed by pyruvate, orthophosphate dikinase: Namu_2357, Namu_4080.
Step 3: Phosphoenolpyruvate => Oxaloacetate. Orthophosphate + Oxaloacetate <=> H2O + Phosphoenolpyruvate + CO2 (R00345, EC 4.1.1.31). Catalysed by phosphoenolpyruvate carboxylase: Namu_4447.
  Alternative to steps 2-3: Pyruvate => Oxaloacetate. ATP + Pyruvate + HCO3- <=> ADP + Orthophosphate + Oxaloacetate (R00344, EC 6.4.1.1). Catalysed by pyruvate carboxylase: Namu_1877.
Step 4: Oxaloacetate <=> (S)-Malate. Reaction R00342 (Namu_2256, Namu_2341), as in step 10 of module M00009.
Step 5: (S)-Malate <=> Fumarate. Reaction R01082 (Namu_4397), as in step 9 of module M00009.
Step 6: Fumarate <=> Succinate. Reaction R02164 (Namu_1309, Namu_4026, Namu_1308, Namu_4027, Namu_1311, Namu_1310), as in step 8 of module M00009.
Step 7: Succinate <=> Succinyl-CoA. Reaction R00405 (Namu_1266, Namu_1265), as in step 7 of module M00009.
Step 8: Succinyl-CoA <=> 2-Oxoglutarate. Reaction R01197 (Namu_5378, Namu_5377), as in the alternative to steps 4-5 of module M00009.
Step 9: 2-Oxoglutarate <=> Isocitrate. Reaction R00267 (Namu_1281), as in step 3 of module M00009.
Step 10: Isocitrate => cis-Aconitate. Reaction R01900 (Namu_2293, Namu_3640), as in step 2 of module M00009.
Step 11: cis-Aconitate => Citrate. Reaction R01325 (Namu_2293, Namu_3640), as in step 2 of module M00009.
Step 12: Citrate => (3S)-Citryl-CoA. Reaction R01322. No gene is listed for this step.
Step 13: (3S)-Citryl-CoA => Oxaloacetate + Acetyl-CoA. Reaction R00354. No gene is listed for this step.

Semi-phosphorylative Entner-Doudoroff pathway, gluconate => glycerate-3P (module M00308, partly present):
Step 1: D-Gluconic acid => 2-Dehydro-3-deoxy-D-gluconate. Reaction R01538. No gene is listed for this step.
Step 2: 2-Dehydro-3-deoxy-D-gluconate => 2-Dehydro-3-deoxy-6-phospho-D-gluconate. ATP + 2-Dehydro-3-deoxy-D-gluconate <=> ADP + 2-Dehydro-3-deoxy-6-phospho-D-gluconate (R01541, EC 2.7.1.45). Catalysed by 2-dehydro-3-deoxygluconokinase: Namu_2428, Namu_4291.
Step 3: 2-Dehydro-3-deoxy-6-phospho-D-gluconate <=> D-Glyceraldehyde 3-phosphate + Pyruvate (R05605, EC 4.1.2.14). Catalysed by 2-dehydro-3-deoxyphosphogluconate aldolase / (4S)-4-hydroxy-2-oxoglutarate aldolase: Namu_1527, Namu_2429, Namu_4292.
Step 4: D-Glyceraldehyde 3-phosphate <=> 3-Phospho-D-glyceroyl phosphate. Reaction R01061 (Namu_2800), as in step 6 of module M00001.
Step 5: 3-Phospho-D-glyceroyl phosphate <=> 3-Phospho-D-glycerate. Reaction R01512 (Namu_2801), as in step 7 of module M00001.

Further reactions:
  Acetyl-CoA => Malonyl-CoA. ATP + Acetyl-CoA + HCO3- <=> ADP + Orthophosphate + Malonyl-CoA (R00742, EC 6.4.1.2). Catalysed by acetyl-CoA carboxylase, biotin carboxylase subunit: Namu_4804; acetyl-CoA carboxylase biotin carboxyl carrier protein: Namu_1410; acetyl-CoA/propionyl-CoA/long-chain acyl-CoA carboxylase, biotin carboxylase, biotin carboxyl carrier protein: Namu_1728, Namu_4233; acetyl-CoA/propionyl-CoA carboxylase carboxyl transferase subunit: Namu_2037.
  Crotonoyl-CoA <=> (S)-3-Hydroxybutanoyl-CoA. (S)-3-Hydroxybutanoyl-CoA <=> Crotonoyl-CoA + H2O (R03026, EC 4.2.1.150). Catalysed by short-chain-enoyl-CoA hydratase: Namu_0873.
  Acetoacetyl-CoA <=> Acetyl-CoA. 2 Acetyl-CoA <=> CoA + Acetoacetyl-CoA (R00238, EC 2.3.1.9). Catalysed by acetyl-CoA C-acetyltransferase: Namu_2198, Namu_4654.
  (2S)-Ethylmalonyl-CoA <=> (2R)-Ethylmalonyl-CoA (R09979, EC 5.1.99.1). Catalysed by methylmalonyl-CoA/ethylmalonyl-CoA epimerase: Namu_3104.
  Hydrogen peroxide => Oxygen. 2 Hydrogen peroxide <=> Oxygen + 2 H2O (R00009, EC 1.11.1.6). Catalysed by catalase: Namu_1629.
  Glycine => L-Serine. 5,10-Methylenetetrahydrofolate + Glycine + H2O <=> Tetrahydrofolate + L-Serine (R00945, EC 2.1.2.1). Catalysed by glycine hydroxymethyltransferase: Namu_0657.
  (S)-Malate <=> Pyruvate. (S)-Malate + NAD+ <=> Pyruvate + CO2 + NADH + H+ (R00214, EC 1.1.1.38). Catalysed by malate dehydrogenase (oxaloacetate-decarboxylating): Namu_0264, Namu_1302, Namu_1419, Namu_4139.
  Acetate => Acetyl-CoA. ATP + Acetate + CoA <=> AMP + Diphosphate + Acetyl-CoA (R00235, EC 6.2.1.1). Catalysed by acetyl-CoA synthetase: Namu_0701, Namu_0726.
  10-Formyltetrahydrofolate => 5,10-Methenyltetrahydrofolate. 5,10-Methenyltetrahydrofolate + H2O <=> 10-Formyltetrahydrofolate + H+ (R01655, EC 3.5.4.9). Catalysed by methylenetetrahydrofolate dehydrogenase (NADP+) / methenyltetrahydrofolate cyclohydrolase: Namu_1278.
  5,10-Methenyltetrahydrofolate => 5,10-Methylenetetrahydrofolate. 5,10-Methylenetetrahydrofolate + NADP+ <=> 5,10-Methenyltetrahydrofolate + NADPH (R01220, EC 1.5.1.5). Catalysed by methylenetetrahydrofolate dehydrogenase (NADP+) / methenyltetrahydrofolate cyclohydrolase: Namu_1278.
  5,10-Methylenetetrahydrofolate => 5-Methyltetrahydrofolate. 5-Methyltetrahydrofolate + NAD+ <=> 5,10-Methylenetetrahydrofolate + NADH + H+ (R07168, EC 1.5.1.54). Catalysed by methylenetetrahydrofolate reductase (NADH): Namu_3198.
  3-Oxopropanoate => Acetyl-CoA. 3-Oxopropanoate + CoA + NAD+ <=> Acetyl-CoA + CO2 + NADH + H+ (R00705, EC 1.2.1.18, 1.2.1.27). Catalysed by malonate-semialdehyde dehydrogenase (acetylating) / methylmalonate-semialdehyde dehydrogenase: Namu_4538.
  3-Oxopropanoate => Acetyl-CoA. 3-Oxopropanoate + CoA + NADP+ <=> Acetyl-CoA + CO2 + NADPH + H+ (R00706, EC 1.2.1.18). Catalysed by malonate-semialdehyde dehydrogenase (acetylating) / methylmalonate-semialdehyde dehydrogenase: Namu_4538.
  D-Ribose 5-phosphate <=> 5-Phospho-alpha-D-ribose 1-diphosphate. ATP + D-Ribose 5-phosphate <=> AMP + 5-Phospho-alpha-D-ribose 1-diphosphate (R01049, EC 2.7.6.1). Catalysed by ribose-phosphate pyrophosphokinase: Namu_4527.
  (Z)-But-2-ene-1,2,3-tricarboxylate <=> (2S,3R)-3-Hydroxybutane-1,2,3-tricarboxylate. (2S,3R)-3-Hydroxybutane-1,2,3-tricarboxylate <=> (Z)-But-2-ene-1,2,3-tricarboxylate + H2O (R04425, EC 4.2.1.99). Catalysed by aconitate hydratase A / 2-methylisocitrate dehydratase: Namu_2293, Namu_3640.
  Pyruvate => Acetyl-CoA. Pyruvate + CoA + NAD+ <=> Acetyl-CoA + CO2 + NADH + H+ (R00209, EC 1.2.1.104). Catalysed by pyruvate dehydrogenase E1 component: Namu_2054; dihydrolipoyl dehydrogenase: Namu_1865, Namu_4108; pyruvate dehydrogenase E2 component (dihydrolipoyllysine-residue acetyltransferase): Namu_1087, Namu_1864, Namu_2115, Namu_3320, Namu_3439, Namu_4107.
  (S)-3-Hydroxybutanoyl-CoA <=> Acetoacetyl-CoA. (S)-3-Hydroxybutanoyl-CoA + NADP+ <=> Acetoacetyl-CoA + NADPH + H+ (R01976, EC 1.1.1.157). Catalysed by 3-hydroxybutyryl-CoA dehydrogenase: Namu_0872, Namu_2482.
  2-Oxoglutarate => Succinyl-CoA. 2-Oxoglutarate + CoA + NAD+ <=> Succinyl-CoA + CO2 + NADH + H+ (R08549, EC 1.2.1.105). Catalysed by dihydrolipoyl dehydrogenase: Namu_1865, Namu_4108; multifunctional 2-oxoglutarate metabolism enzyme: Namu_1428.
  alpha-D-Glucose 6-phosphate <=> beta-D-Fructose 6-phosphate (R02740, EC 5.3.1.9). Catalysed by glucose-6-phosphate isomerase: Namu_3177; glucose-6-phosphate isomerase, archaeal: Namu_1526.
  L-Serine => Ammonia + Pyruvate. L-Serine <=> Pyruvate + Ammonia (R00220, EC 4.3.1.17, 4.3.1.19). Catalysed by L-serine dehydratase: Namu_1304, Namu_3620; threonine dehydratase: Namu_4419, Namu_5038, Namu_5343.
  Formate => CO2. Formate + NAD+ <=> H+ + CO2 + NADH (R00519, EC 1.17.1.9). Catalysed by formate dehydrogenase major subunit: Namu_5276; formate dehydrogenase iron-sulfur subunit: Namu_5277.
  D-Gluconic acid => 6-Phospho-D-gluconate. ATP + D-Gluconic acid <=> ADP + 6-Phospho-D-gluconate (R01737, EC 2.7.1.12). Catalysed by gluconokinase: Namu_4788.
  Formaldehyde => Formate. Formaldehyde + NAD+ + H2O <=> Formate + NADH + H+ (R00604, EC 1.2.1.46). Catalysed by glutathione-independent formaldehyde dehydrogenase: Namu_4806.
  Formaldehyde => Formate. 2 Formaldehyde + H2O <=> Formate + Methanol (R00614, EC 1.2.98.1). Catalysed by formaldehyde dismutase / methanol dehydrogenase: Namu_0777.
  Formamide => Formate + Ammonia. Formamide + H2O <=> Formate + Ammonia (R00524, EC 3.5.1.49). Catalysed by formamidase: Namu_5199.
  Links beta-D-Glucose and D-Glucono-1,5-lactone. beta-D-Glucose + NAD+ <=> D-Glucono-1,5-lactone + NADH + H+ (R01520, EC 1.1.1.47). Catalysed by glucose 1-dehydrogenase: Namu_1837.
  Links beta-D-Glucose and D-Glucono-1,5-lactone. beta-D-Glucose + NADP+ <=> D-Glucono-1,5-lactone + NADPH + H+ (R01521, EC 1.1.1.47). Catalysed by glucose 1-dehydrogenase: Namu_1837.

Modules complete in this genome:
  Serine biosynthesis, glycerate-3P => serine (M00020)
  Cysteine biosynthesis, serine => cysteine (M00021)
  Citrate cycle, first carbon oxidation, oxaloacetate => 2-oxoglutarate (M00010)
  Citrate cycle, second carbon oxidation, 2-oxoglutarate => oxaloacetate (M00011)
  Glyoxylate cycle (M00012)
  Glycolysis, core module involving three-carbon compounds (M00002)
  Pentose phosphate pathway (Pentose phosphate cycle) (M00004)
  PRPP biosynthesis, ribose-5P => PRPP (M00005)
  Pentose phosphate pathway, oxidative phase, glucose-6P => ribulose-5P (M00006)
  Glycolysis (Embden-Meyerhof pathway), glucose => pyruvate (M00001)
  Pentose phosphate pathway, non-oxidative phase, fructose-6P => ribose-5P (M00007)
  Citrate cycle (TCA cycle, Krebs cycle) (M00009)
  Propanoyl-CoA metabolism, propanoyl-CoA => succinyl-CoA (M00741)
  Glycine cleavage system (M00621)
  Phosphate acetyltransferase-acetate kinase pathway, acetyl-CoA => acetate (M00579)
  CAM (Crassulacean acid metabolism), dark (M00168)
  Pyruvate oxidation, pyruvate => acetyl-CoA (M00307)
